One subsystem of AGORA2 Escherichia coli 2853500, a genome-scale metabolic model of Escherichia coli 2853500, version 2.01: 15 reactions and 28 genes.

reaction | equation | compartment | EC | gene rule | PMID
ADP:alpha-D-aldose-1-phosphate adenylyltransferase | ADP + beta-L-Aldose 1-phosphate <=> ADP-aldose + phosphate | cytosol | - | WP_001090347.1 | -
Amide hydrolase | Amide + H2O <=> R total + Ammonium | cytosol | - | EC2853500_RS02230 or WP_001295506.1 | -
cyclic 2,3-diphosphoglycerate synthase | 2,3-bisphosphonato-D-glycerate(5-) + ATP + H+ <=> ADP + Cyclic 2,3-bisphospho-D-glycerate + phosphate | cytosol | - | WP_001219242.1 or EC2853500_RS07920 | -
D-Glyceraldehyde 3-phosphate phosphatase | L-arginine + Glyceraldehyde 3-phosphate <=> H+ + L-N2-(2-Carboxyethyl)arginine + phosphate | cytosol | - | WP_000357259.1 or EC2853500_RS05690 | -
Carboxylic Acid Dissociation | CO2 + H2O <=> H+ + Bicarbonate | cytosol | 4.2.1.1 | EC2853500_RS22005 or WP_000658650.1 or WP_000651599.1 or EC2853500_RS20935 | -
Peptidylproline Cis-Trans-Isomerase | Peptidylproline-(Omega=0) <=> Peptidylproline-(Omega=180) | cytosol | 5.2.1.8 | WP_001652823.1 or WP_000861334.1 | -
Aminoacyl-tRNA Aminoacylhydrolase | N-Substituted-Aminoacyl-tRNA + H2O => N-Substituted-Amino-Acid + tRNA | cytosol | 3.1.1.29 | EC2853500_RS02855 | -
S-Adenosyl-L-Methionine:2- (3-Carboxy-3-Aminopropyl)-L-Histidine Methyltransferase | Peptide-2-[3-Carboxy-3-(Methylammonio)Propyl]-L-Histidine + S-Adenosyl-L-homocysteine + H+ <=> Peptide-2-(3-Carboxy-3-Aminopropyl)-L-Histidine + S-Adenosyl-L-methionine | cytosol | 2.1.1.98 | WP_000068701.1 | -
alcohol:NAD+ oxidoreductase | 2-Hydroxymethylnaphthalene + NAD+ <=> 2-Naphthaldehyde + H+ + NADH | cytosol | - | EC2853500_RS00675 or EC2853500_RS03975 or WP_000737340.1 or EC2853500_RS21020 or EC2853500_RS16310 or EC2853500_RS14955 | -
alcohol:NAD+ oxidoreductase | 1-Hydroxymethylnaphthalene + NAD+ <=> 1-Naphthaldehyde + H+ + NADH | cytosol | - | EC2853500_RS14955 or EC2853500_RS21020 or EC2853500_RS16310 or WP_000737340.1 or EC2853500_RS03975 or EC2853500_RS00675 | -
NAD+:peptide-diphthamide N-(ADP-D-ribosyl)transferase | NAD+ + Peptide diphthamide <=> H+ + Nicotinamide + Peptide N-(ADP-D-ribosyl)diphthamide | cytosol | - | EC2853500_RS00135 or WP_000477808.1 | -
primary_alcohol:NAD+ oxidoreductase | Primary alcohol + NAD+ <=> Aldehyde + H+ + NADH | cytosol | - | WP_000737340.1 or EC2853500_RS03975 or EC2853500_RS00675 or EC2853500_RS14955 or EC2853500_RS16310 or EC2853500_RS21020 | -
[Acetyl-CoA carboxylase] phosphate phosphohydrolase | [Acetyl-CoA carboxylase] phosphate + H2O <=> [Acetyl-CoA carboxylase] + H+ + phosphate | cytosol | - | WP_000482901.1 or WP_000057871.1 | -
Peroxidase (Multiple Substrates) | Hydrogen peroxide + methanol => formaldehyde + 2 H2O | cytosol | 1.11.1.21, 1.11.1.6, 1.11.1.7 | (EC2853500_RS02300 or EC2853500_RS13810) or (EC2853500_RS02300 or WP_001199464.1) | -
Secondary_alcohol:NAD+ oxidoreductase | Secondary alcohol + NAD+ <=> H+ + Ketone + NADH | cytosol | - | WP_000737340.1 or EC2853500_RS03975 or EC2853500_RS00675 or EC2853500_RS14955 or EC2853500_RS16310 or EC2853500_RS21020 | -

Genes: WP_001090347.1, EC2853500_RS02230, WP_001295506.1, WP_001219242.1, EC2853500_RS07920, WP_000357259.1, EC2853500_RS05690, EC2853500_RS22005, WP_000658650.1, WP_000651599.1, EC2853500_RS20935, WP_001652823.1, WP_000861334.1, EC2853500_RS02855, WP_000068701.1, EC2853500_RS00675, EC2853500_RS03975, WP_000737340.1, EC2853500_RS21020, EC2853500_RS16310, EC2853500_RS14955, EC2853500_RS00135, WP_000477808.1, WP_000482901.1, WP_000057871.1, EC2853500_RS02300, EC2853500_RS13810, WP_001199464.1

Subsystem: Miscellaneous